# Cardiolipin Biosynthesis CL(14:0/16:1(9Z)/20:4(5Z,8Z,11Z,14Z)/20:4(8Z,11Z,14Z,17Z)) (SMP0082985, PW084003)

Organism: Caenorhabditis elegans
Category: Metabolic

## Description
Cardiolipin (CL) is an important component of the inner mitochondrial membrane where it constitutes about 20% of the total lipid composition. It is essential for the optimal function of numerous enzymes that are involved in mitochondrial energy metabolism (Wikipedia). Cardiolipin biosynthesis occurs mainly in the mitochondria, but there also exists an alternative synthesis route for CDP-diacylglycerol that takes place in the endoplasmic reticulum. This second route may supplement this pathway. All membrane-localized enzymes are coloured dark green in the image. First, dihydroxyacetone phosphate (or glycerone phosphate) from glycolysis is used by the cytosolic enzyme glycerol-3-phosphate dehydrogenase [NAD(+)] to synthesize sn-glycerol 3-phosphate. Second, the mitochondrial outer membrane enzyme glycerol-3-phosphate acyltransferase esterifies an acyl-group to the sn-1 position of sn-glycerol 3-phosphate to form 1-acyl-sn-glycerol 3-phosphate (lysophosphatidic acid or LPA). Third, the enzyme 1-acyl-sn-glycerol-3-phosphate acyltransferase converts LPA into phosphatidic acid (PA or 1,2-diacyl-sn-glycerol 3-phosphate) by esterifying an acyl-group to the sn-2 position of the glycerol backbone. PA is then transferred to the inner mitochondrial membrane to continue cardiolipin synthesis. Fourth, magnesium-dependent phosphatidate cytidylyltransferase catalyzes the conversion of PA into CDP-diacylglycerol. Fifth, CDP-diacylglycerol--glycerol-3-phosphate 3-phosphatidyltransferase synthesizes phosphatidylglycerophosphate (PGP). Sixth, phosphatidylglycerophosphatase and protein-tyrosine phosphatase dephosphorylates PGP to form phosphatidylglycerol (PG). Last, cardiolipin synthase catalyzes the synthesis of cardiolipin by transferring a phosphatidyl group from a second CDP-diacylglycerol to PG.

## Steps
1. NADH + Dihydroxyacetone phosphate + Hydrogen Ion => NAD + Glycerol 3-phosphate; catalyst: Glycerol-3-phosphate dehydrogenase [NAD(+)], cytoplasmic (gpdh-2)
2. Tetradecanoyl-CoA + Glycerol 3-phosphate => Coenzyme A + LPA(14:0/0:0); catalyst: Probable glycerol-3-phosphate acyltransferase, mitochondrial (acl-6)
3. LPA(14:0/0:0) + Palmitoleyl-CoA => Coenzyme A + PA(14:0/16:1(9Z)); catalyst: Putative 1-acyl-sn-glycerol-3-phosphate acyltransferase acl-1 (acl-1)
4. Transport: PA(14:0/16:1(9Z)) [Mitochondrial Outer Membrane] => PA(14:0/16:1(9Z)) [Mitochondrial Inner Membrane]
5. Cytidine triphosphate + PA(14:0/16:1(9Z)) => CDP-DG(14:0/16:1(9Z)) + Pyrophosphate; catalyst: Phosphatidate cytidylyltransferase (cdgs-1); EC 2.7.7.41
6. CDP-DG(14:0/16:1(9Z)) + Glycerol 3-phosphate => Cytidine monophosphate + PGP(14:0/16:1(9Z)); catalyst: CDP-diacylglycerol--glycerol-3-phosphate 3-phosphatidyltransferase (pgs-1); EC 2.7.8.5
7. Water + PGP(14:0/16:1(9Z)) => PG(14:0/16:1(9Z)) + Phosphate; catalyst: Uncharacterized protein (F13D11.3)
8. PG(14:0/16:1(9Z)) + CDP-DG(20:4(5Z,8Z,11Z,14Z)/20:4(8Z,11Z,14Z,17Z)) => Cytidine monophosphate + CL(14:0/16:1(9Z)/20:4(5Z,8Z,11Z,14Z)/20:4(8Z,11Z,14Z,17Z)); catalyst: Probable cardiolipin synthase (CMP-forming) (crls-1)

## Linked pathways
Glycolysis via Dihydroxyacetone phosphate

## Proteins
Probable glycerol-3-phosphate dehydrogenase 2 (gpdh-2, P34517); Probable cardiolipin synthase (CMP-forming) (crls-1, O01916); Uncharacterized protein (F13D11.3, Q19388); CDP-diacylglycerol--glycerol-3-phosphate 3-phosphatidyltransferase (pgs-1, Q9BL79); Phosphatidate cytidylyltransferase (cdgs-1, P53439); Putative 1-acyl-sn-glycerol-3-phosphate acyltransferase acl-1 (acl-1, Q93841); Probable glycerol-3-phosphate acyltransferase, mitochondrial (acl-6, Q22949)

## Metabolites
CDP-DG(14:0/16:1(9Z)); CDP-DG(20:4(5Z,8Z,11Z,14Z)/20:4(8Z,11Z,14Z,17Z)); CL(14:0/16:1(9Z)/20:4(5Z,8Z,11Z,14Z)/20:4(8Z,11Z,14Z,17Z)); Coenzyme A; Cytidine monophosphate; Cytidine triphosphate; Dihydroxyacetone phosphate; Glycerol 3-phosphate; Hydrogen Ion; LPA(14:0/0:0); NAD; NADH; PA(14:0/16:1(9Z)); PG(14:0/16:1(9Z)); PGP(14:0/16:1(9Z)); Palmitoleyl-CoA; Phosphate; Pyrophosphate; Tetradecanoyl-CoA; Water